A KEGG organism pathway
Organism: Mycobacterium tuberculosis F11 (Prokaryotes > Bacteria > Actinomycetota > Mycobacterium)
The steps and any description are KEGG's general ones. This genome's genes are matched to them by orthology.

Reactions
- Acrylamide => Acrylic acid. Acrylic acid + Ammonia <=> Acrylamide + H2O (R05551, EC 3.5.1.4). Catalysed by amidase: TBFG_11289, TBFG_12389, TBFG_12902, TBFG_13196, TBFG_13411.
- 2-Phenylacetamide => Phenylacetic acid. 2-Phenylacetamide + H2O <=> Phenylacetic acid + Ammonia (R02540, EC 3.5.1.4). Catalysed by amidase: TBFG_11289, TBFG_12389, TBFG_12902, TBFG_13196, TBFG_13411.

The pathway described above: Styrene degradation - Mycobacterium tuberculosis F11
KEGG pathway mtf00643
Class: Metabolism > Xenobiotics biodegradation and metabolism
